Cardiolipin Biosynthesis CL(i-13:0/i-12:0/i-18:0/i-17:0) (SMP0057110, PW058031)

Organism: Homo sapiens
Category: Disease

Summary:
Cardiolipin (CL) is an important component of the inner mitochondrial membrane where it constitutes about 20% of the total lipid composition. It is essential for the optimal function of numerous enzymes that are involved in mitochondrial energy metabolism. (Wikipedia) Cardiolipin biosynthesis occurs mainly in the mitochondria, but there also exists an alternative synthesis route for CDP-diacylglycerol that takes place in the endoplasmic reticulum. This second route may supplement this pathway. All membrane-localized enzymes are coloured dark green in the image. First, dihydroxyacetone phosphate (or glycerone phosphate) from glycolysis is used by the cytosolic enzyme glycerol-3-phosphate dehydrogenase [NAD(+)] to synthesize sn-glycerol 3-phosphate. Second, the mitochondrial outer membrane enzyme glycerol-3-phosphate acyltransferase esterifies an acyl-group to the sn-1 position of sn-glycerol 3-phosphate to form 1-acyl-sn-glycerol 3-phosphate (lysophosphatidic acid or LPA). Third, the enzyme 1-acyl-sn-glycerol-3-phosphate acyltransferase converts LPA into phosphatidic acid (PA or 1,2-diacyl-sn-glycerol 3-phosphate) by esterifying an acyl-group to the sn-2 position of the glycerol backbone. PA is then transferred to the inner mitochondrial membrane to continue cardiolipin synthesis. Fourth, magnesium-dependent phosphatidate cytidylyltransferase catalyzes the conversion of PA into CDP-diacylglycerol. Fifth, CDP-diacylglycerol--glycerol-3-phosphate 3-phosphatidyltransferase synthesizes phosphatidylglycerophosphate (PGP). Sixth, phosphatidylglycerophosphatase and protein-tyrosine phosphatase dephosphorylates PGP to form phosphatidylglycerol (PG). Last, cardiolipin synthase catalyzes the synthesis of cardiolipin by transferring a phosphatidyl group from a second CDP-diacylglycerol to PG. It requires a divalent metal cation cofactor. Newly synthesized cardiolipins undergo remodeling, a process carried out by the enzyme tafazzin. A mutated tafazzin gene disrupts this post-synthetic remodeling and causes Barth syndrome (BTHS), an X-linked human disease (PMID: 16973164). BTHS patients seem to lack acyl specificity and consequently, many potential cardiolipin species can exist (PMID: 16226238).

Reactions:
1. NADH + Dihydroxyacetone phosphate + Hydrogen Ion => NAD + Glycerol 3-phosphate; catalysed by Glycerol-3-phosphate dehydrogenase [NAD(+)], cytoplasmic (GPD1)
2. Isotridecanoyl-CoA + Glycerol 3-phosphate => Coenzyme A + LPA(i-13:0/0:0); catalysed by Glycerol-3-phosphate acyltransferase 1, mitochondrial (GPAM)
3. LPA(i-13:0/0:0) + Isododecanoyl-CoA => Coenzyme A + PA(i-13:0/i-12:0); catalysed by 1-acyl-sn-glycerol-3-phosphate acyltransferase epsilon (AGPAT5)
4. Cytidine triphosphate + PA(i-13:0/i-12:0) => CDP-DG(i-13:0/i-12:0) + Pyrophosphate; catalysed by Phosphatidate cytidylyltransferase 2 (CDS2); EC 2.7.7.41
5. CDP-DG(i-13:0/i-12:0) + Glycerol 3-phosphate => Cytidine monophosphate + PGP(i-13:0/i-12:0); catalysed by CDP-diacylglycerol--glycerol-3-phosphate 3-phosphatidyltransferase, mitochondrial (PGS1); EC 2.7.8.5
6. Water + PGP(i-13:0/i-12:0) => PG(i-13:0/i-12:0) + Phosphate; catalysed by Phosphatidylglycerophosphatase and protein-tyrosine phosphatase 1 (PTPMT1)
7. CDP-DG(i-18:0/i-17:0) + PG(i-13:0/i-12:0) => Cytidine monophosphate + CL(i-13:0/i-12:0/i-18:0/i-17:0); catalysed by Cardiolipin synthase (CRLS1)

Linked pathways:
Glycolysis via Dihydroxyacetone phosphate

Proteins:
Phosphatidate cytidylyltransferase 2 (CDS2, O95674); Cardiolipin synthase (CRLS1, Q9UJA2); CDP-diacylglycerol--glycerol-3-phosphate 3-phosphatidyltransferase, mitochondrial (PGS1, Q32NB8); Glycerol-3-phosphate acyltransferase 1, mitochondrial (GPAM, Q9HCL2); Glycerol-3-phosphate dehydrogenase [NAD(+)], cytoplasmic (GPD1, P21695); Phosphatidylglycerophosphatase and protein-tyrosine phosphatase 1 (PTPMT1, Q8WUK0); 1-acyl-sn-glycerol-3-phosphate acyltransferase epsilon (AGPAT5, Q9NUQ2)

Metabolites:
CDP-DG(i-13:0/i-12:0); CDP-DG(i-18:0/i-17:0); CL(i-13:0/i-12:0/i-18:0/i-17:0); Coenzyme A; Cytidine monophosphate; Cytidine triphosphate; Dihydroxyacetone phosphate; Glycerol 3-phosphate; Hydrogen Ion; Isododecanoyl-CoA; Isotridecanoyl-CoA; LPA(i-13:0/0:0); NAD; NADH; PA(i-13:0/i-12:0); PG(i-13:0/i-12:0); PGP(i-13:0/i-12:0); Phosphate; Pyrophosphate; Water

References:
PMID 16678169, PMID 21173190, PMID 22409430, PMID 18238778, PMID 16460752, PMID 24549054, PMID 7772607, PMID 14702039, PMID 17974005